One subsystem of AAA028K15Balanced (celawson87/reverseEcology), a genome-scale metabolic model of an organism or community that the file does not name: 4 reactions and 4 genes.

1. dTTP:alpha-D-glucose-1-phosphate thymidylyltransferase, EC 2.7.7.24, 2.7.7.33
   TTP + Glucose-1-phosphate ⇌ dTDPglucose + PPi  (cytoplasm)
   Genes: AAA028K15_AnnotatedGenome.CDS.792

2. dTDPglucose 4,6-hydro-lyase, EC 4.2.1.46
   dTDPglucose → H2O + dTDP-4-oxo-6-deoxy-D-glucose  (cytoplasm)
   Genes: AAA028K15_AnnotatedGenome.CDS.791

3. dTDP-4-dehydro-6-deoxy-D-glucose 3,5-epimerase, EC 5.1.3.13
   dTDP-4-oxo-6-deoxy-D-glucose ⇌ dTDP-4-oxo-L-rhamnose  (cytoplasm)
   Genes: AAA028K15_AnnotatedGenome.CDS.789

4. dTDP-6-deoxy-L-mannose:NADP+ 4-oxidoreductase, EC 1.1.1.133
   NADP + dTDP-rhamnose ⇌ H+ + NADPH + dTDP-4-oxo-L-rhamnose  (cytoplasm)
   Genes: AAA028K15_AnnotatedGenome.CDS.790

Subsystem: dTDP-rhamnose synthesis|Rhamnose containing glycans|linker unit-arabinogalactan synthesis